AGORA 1.03 Hafnia alvei BIDMC 31: CoA synthesis
Organism: Hafnia alvei BIDMC 31
13 reactions and 12 genes.

1. ATP:Pantothenate 4-Phosphotransferase
   ATP + pantetheine <=> ADP + H+ + Pantetheine 4-phosphate  (cytosol)
   Genes: g.209992.CDS.4271

2. Phosphopantetheine Adenylyltransferase (Ec 2.7.7.3)
   ATP + H+ + Pantetheine 4-phosphate => Dephospho-CoA + Diphosphate  (cytosol)
   Genes: g.209992.CDS.4316

3. Dephospho Coenzyme A Kinase, EC 2.7.1.24
   ATP + Dephospho-CoA => ADP + CoA + H+  (cytosol)
   Genes: g.209992.CDS.288

4. 2 dehydropantoate formaldehyde lyase 3 methyl 2 oxobutanoate forming
   2-Dehydropantoate <=> 3-methyl-2-oxobutanoate + formaldehyde  (cytosol)
   Genes: g.209992.CDS.4357

5. 3-methyl-2-oxobutanoate hydroxymethyltransferase, EC 2.1.2.11
   3-methyl-2-oxobutanoate + H2O + 5,10-Methylenetetrahydrofolate => 2-Dehydropantoate + 5,6,7,8-Tetrahydrofolate  (cytosol)
   Genes: g.209992.CDS.964 or g.209992.CDS.4357

6. 2 dehydropantoate 2 reductase
   2-Dehydropantoate + H+ + NADPH <=> NADP+ + (R)-Pantoate  (cytosol)
   Genes: g.209992.CDS.4103 or (g.209992.CDS.45 or g.209992.CDS.1210) or (g.209992.CDS.1210 or g.209992.CDS.45)

7. pantothenate synthase, EC 6.3.2.1
   beta-alanine + ATP + (R)-Pantoate => AMP + H+ + (R)-Pantothenate + Diphosphate  (cytosol)
   Genes: g.209992.CDS.94

8. Pantothenate Kinase, EC 2.7.1.33
   ATP + (R)-Pantothenate => D-4-Phosphopantothenate + ADP + H+  (cytosol)
   Genes: g.209992.CDS.4271 or g.209992.CDS.4271

9. Phosphopantothenate-Cysteine Ligase, EC 6.3.2, 6.3.2.5
   D-4-Phosphopantothenate + ATP + L-cysteine => N-((R)-4-Phosphopantothenoyl)-L-cysteine + AMP + H+ + Diphosphate  (cytosol)
   Genes: g.209992.CDS.4207

10. Phosphopantothenoylcysteine Decarboxylase, EC 4.1.1.36
   N-((R)-4-Phosphopantothenoyl)-L-cysteine + H+ => CO2 + Pantetheine 4-phosphate  (cytosol)
   Genes: g.209992.CDS.4207 and g.209992.CDS.4207

11. (R)-4-Phosphopantothenate:L-Cysteine Ligase Ec:6.3.2.5
   D-4-Phosphopantothenate + CTP + L-cysteine => N-((R)-4-Phosphopantothenoyl)-L-cysteine + CMP + H+ + Diphosphate  (cytosol)
   Genes: g.209992.CDS.4207

12. acyl-carrier protein synthase, EC 2.7.8.7
   apoprotein + CoA => acyl carrier protein + H+ + adenosine 3,5-bismonophosphate(4-)  (cytosol)
   Genes: g.209992.CDS.3076

13. [acyl-carrier-protein] phosphodiesterase, EC 3.1.4.14
   acyl carrier protein + H2O => apoprotein + H+ + Pantetheine 4-phosphate  (cytosol)
   Genes: g.209992.CDS.861